Fatty acid elongation in Fructilactobacillus lindneri
Subsystem of Lactobacillus lindneri strain TMW 1.1993 (Tjmoutinho/Lactobacillus), a genome-scale metabolic model of Fructilactobacillus lindneri. It holds 13 reactions and 3 genes.
The model file names no subsystems; reactions are grouped by the subsystem or pathway that their identifiers have in BiGG, VMH, KEGG or MetaCyc, so a group may be only a fragment of its pathway.

reaction | equation | compartment | EC | gene rule | PMID
(S)-3-Hydroxyhexadecanoyl-CoA:NAD+ oxidoreductase | NAD + (S)-3-Hydroxyhexadecanoyl-CoA ⇌ NADH + H+ + 3-Oxopalmitoyl-CoA | cytosol | 1.1.1.211, 1.1.1.35 | (53444_._22_._peg_._1246 or 53444_._22_._peg_._1247) or (53444_._22_._peg_._1246 or 53444_._22_._peg_._1247) | -
myristoyl-CoA:acetylCoA C-myristoyltransferase | Acetyl-CoA + Myristoyl-CoA ⇌ CoA + 3-Oxopalmitoyl-CoA | cytosol | 2.3.1.155, 2.3.1.16 | 53444_._22_._peg_._383 | -
Hexanoyl-CoA:acetyl-CoA C-acyltransferase | Acetyl-CoA + Hexanoyl-CoA ⇌ CoA + 3-Oxooctanoyl-CoA | cytosol | 2.3.1.16 | 53444_._22_._peg_._383 | -
(S)-Hydroxyoctanoyl-CoA:NAD+ oxidoreductase | NAD + (S)-Hydroxyoctanoyl-CoA ⇌ NADH + H+ + 3-Oxooctanoyl-CoA | cytosol | 1.1.1.211, 1.1.1.35 | (53444_._22_._peg_._1246 or 53444_._22_._peg_._1247) or (53444_._22_._peg_._1246 or 53444_._22_._peg_._1247) | -
(S)-3-Hydroxytetradecanoyl-CoA:NAD+ oxidoreductase | NAD + (S)-3-Hydroxytetradecanoyl-CoA ⇌ NADH + H+ + 3-Oxotetradecanoyl-CoA | cytosol | 1.1.1.211, 1.1.1.35 | (53444_._22_._peg_._1246 or 53444_._22_._peg_._1247) or (53444_._22_._peg_._1246 or 53444_._22_._peg_._1247) | -
Lauroyl-CoA:acetyl-CoA C-acyltransferase | Acetyl-CoA + Lauroyl-CoA ⇌ CoA + 3-Oxotetradecanoyl-CoA | cytosol | 2.3.1.16 | 53444_._22_._peg_._383 | -
(S)-Hydroxydecanoyl-CoA:NAD+ oxidoreductase | NAD + (S)-Hydroxydecanoyl-CoA ⇌ NADH + H+ + 3-Oxodecanoyl-CoA | cytosol | 1.1.1.211, 1.1.1.35 | (53444_._22_._peg_._1246 or 53444_._22_._peg_._1247) or (53444_._22_._peg_._1246 or 53444_._22_._peg_._1247) | -
Octanoyl-CoA:acetyl-CoA C-acyltransferase | Acetyl-CoA + Octanoyl-CoA ⇌ CoA + 3-Oxodecanoyl-CoA | cytosol | 2.3.1.16 | 53444_._22_._peg_._383 | -
Decanoyl-CoA:acetyl-CoA C-acyltransferase | Acetyl-CoA + Decanoyl-CoA ⇌ CoA + 3-Oxododecanoyl-CoA | cytosol | 2.3.1.16 | 53444_._22_._peg_._383 | -
(S)-3-Hydroxydodecanoyl-CoA:NAD+ oxidoreductase | NAD + (S)-3-Hydroxydodecanoyl-CoA ⇌ NADH + H+ + 3-Oxododecanoyl-CoA | cytosol | 1.1.1.211, 1.1.1.35 | (53444_._22_._peg_._1246 or 53444_._22_._peg_._1247) or (53444_._22_._peg_._1246 or 53444_._22_._peg_._1247) | -
(3S)-3-Hydroxyacyl-CoA:NAD+ oxidoreductase | NAD + (S)-3-Hydroxyacyl-CoA ⇌ NADH + H+ + 3-Oxoacyl-CoA | cytosol | 1.1.1.-, 1.1.1.211, 1.1.1.35 | 53444_._22_._peg_._1246 or 53444_._22_._peg_._1247 | -
(S)-Hydroxyhexanoyl-CoA:NAD+ oxidoreductase | NAD + (S)-Hydroxyhexanoyl-CoA ⇌ NADH + H+ + 3-Oxohexanoyl-CoA | cytosol | 1.1.1.211, 1.1.1.35 | (53444_._22_._peg_._1246 or 53444_._22_._peg_._1247) or (53444_._22_._peg_._1246 or 53444_._22_._peg_._1247) | -
butanoyl-CoA:acetyl-CoA C-butanoyltransferase | Acetyl-CoA + Butyryl-CoA ⇌ CoA + 3-Oxohexanoyl-CoA | cytosol | 2.3.1.16, 2.3.1.9 | 53444_._22_._peg_._383 or 53444_._22_._peg_._383 | -

Genes: 53444_._22_._peg_._1246, 53444_._22_._peg_._1247, 53444_._22_._peg_._383